A KEGG organism pathway
Organism: Escherichia coli O104:H4 2011C-3493 (EAEC) (Prokaryotes > Bacteria > Enterobacteria > Escherichia)
Genes are placed on KEGG's reference pathway by orthology. The organism may not use every step.

Genes:
  O3K_09245: hypothetical protein [K23249]
  O3K_09255: WbwB [K23250]
  O3K_09265: glycosyl transferase family protein [K23251]
  O3K_24945: undecaprenyl-phosphate alpha-N-acetylglucosaminyl 1-phosphate transferase [K02851; EC 2.7.8.33, 2.7.8.35]

This pathway is O-Antigen repeat unit biosynthesis - Escherichia coli O104:H4 2011C-3493 (EAEC).
KEGG pathway esl00542
Class: Metabolism > Glycan biosynthesis and metabolism

O-antigen is a repetitive glycan polymer synthesized as the most variable part in the lipopolysaccharide (LPS) biosynthesis (map00541). Structural diversity of O-antigen repeat units results from genetic diversity as summarized here for completely sequenced Escherichia coli genomes, many of which are for pathogenic strains.
